Pentose and glucuronate interconversions in Bacteroides caccae ATCC 43185
Subsystem of Bacteroides caccae ATCC 43185 (cgj-tang/MAMBO_MCMC_run), a genome-scale metabolic model of Bacteroides caccae ATCC 43185. It holds 3 reactions and 6 genes.
The model file names no subsystems; reactions are grouped by the subsystem or pathway that their identifiers have in BiGG, VMH, KEGG or MetaCyc, so a group may be only a fragment of its pathway.

reaction | equation | compartment | EC | gene rule | PMID
RB5PE: L-ribulose-5-phosphate 3-epimerase | L-Ribulose 5-phosphate <=> L-Xylulose 5-phosphate | cytosol | 5.1.3.22, 5.-.-.- | 411901.7.peg.1519 [g573] | -
RMK2: Rhamnulokinase | ATP + L-xylulose <=> ADP + H+ + L-Xylulose 1-phosphate | cytosol | 2.7.1.5 | 0000000.0.peg.3106 [g580] | -
UDPGDr: UDPglucoseNAD+ oxidoreductase | H2O + 2 NAD+ + UDPglucose <=> 3 H+ + 2 NADH + UDP-D-glucuronate | cytosol | 1.1.1.22 | 0000000.0.peg.2876 [g664] or 0000000.0.peg.582 [g665] or 0000000.0.peg.660 [g666] or 0000000.0.peg.667 [g667] | -